Valine, leucine and isoleucine biosynthesis in Aromatoleum aromaticum (strain EbN1)
Subsystem of Path2Models BMID000000141330, a genome-scale metabolic model of Aromatoleum aromaticum (strain EbN1). It holds 24 reactions and 32 genes.
The model assigns no subsystems; reactions are grouped by the KEGG pathway of their KEGG reaction, so a group may be only a fragment of its pathway. Arrows are two-way because the pipeline did not curate directions.

- H2O + citraconate(2-) <-> D-erythro-3-methylmalate(2-) in the intracellular. R03898 (EC 4.2.1.35), encoded by ebA4757 or ebA4758. KEGG R03898.
- NADH(2-) + CO(2) + 2-oxobutanoate <-> D-erythro-3-methylmalate(2-) + NAD(+) in the intracellular. (2R,3S)-3-methylmalate:NAD+ oxidoreductase (EC 1.1.1.85, 1.1.1.n5), encoded by ebA4760. KEGG R00994.
- H(+) + NADH(2-) + (2S)-2-isopropyl-3-oxosuccinate(2-) <-> NAD(+) + (2R,3S)-3-isopropylmalate(2-) in the intracellular. 3-Isopropylmalate:NAD+ oxidoreductase (EC 1.1.1.85), encoded by ebA4760 or MetaCyc_GJTA_2732_MONOMER. KEGG R04426.
- (2R,3S)-3-isopropylmalate(2-) <-> 2-isopropylmaleate(2-) + H2O in the intracellular. 3-Isopropylmalate hydro-lyase (EC 4.2.1.33), encoded by ebA4757 or ebA4758 or MetaCyc_GJTA_2730_MONOMER or MetaCyc_GJTA_2731_MONOMER. KEGG R04001.
- (2S)-2-isopropylmalate(2-) <-> 2-isopropylmaleate(2-) + H2O in the intracellular. 2-Isopropylmalate hydro-lyase (EC 4.2.1.33), encoded by ebA4757 or ebA4758 or MetaCyc_GJTA_2730_MONOMER or MetaCyc_GJTA_2731_MONOMER. KEGG R03968.
- H(+) + NADH(2-) + NH4(+) + 4-methyl-2-oxopentanoate <-> L-leucine zwitterion + H2O + NAD(+) in the intracellular. L-leucine:NAD+ oxidoreductase (deaminating) (EC 1.4.1.9), encoded by ebA993. KEGG R01088.
- 4-methyl-2-oxopentanoate + L-glutamate <-> L-leucine zwitterion + 2-oxoglutarate in the intracellular. L-Leucine:2-oxoglutarate aminotransferase (EC 2.6.1.42, 2.6.1.6, 2.6.1.67), encoded by ebA993 or MetaCyc_GJTA_538_MONOMER. KEGG R01090.
- 3-methyl-2-oxobutanoate + L-glutamate <-> L-valine zwitterion + 2-oxoglutarate in the intracellular. L-Valine:2-oxoglutarate aminotransferase (EC 2.6.1.42, 2.6.1.6), encoded by ebA993 or ebA4951 or MetaCyc_GJTA_538_MONOMER. KEGG R01214.
- 2-oxoglutarate + L-isoleucine zwitterion <-> (S)-3-methyl-2-oxovalerate + L-glutamate in the intracellular. L-Isoleucine:2-oxoglutarate aminotransferase (EC 2.6.1.42, 2.6.1.67), encoded by ebA993 or MetaCyc_GJTA_538_MONOMER. KEGG R02199.
- H2O + (S)-3-methyl-2-oxovalerate <-> (2R,3R)-2,3-dihydroxy-3-methylpentanoate in the intracellular. (R)-2,3-Dihydroxy-3-methylpentanoate hydro-lyase (EC 4.2.1.9), encoded by ebA1822 or ebA478 or ebA6761 or MetaCyc_GJTA_245_MONOMER or MetaCyc_GJTA_1004_MONOMER or MetaCyc_GJTA_3920_MONOMER. KEGG R05070.
- H(+) + (R)-3-hydroxy-3-methyl-2-oxopentanoate + NADPH <-> (2R,3R)-2,3-dihydroxy-3-methylpentanoate + NADP(+) in the intracellular. (R)-2,3-Dihydroxy-3-methylpentanoate:NADP+ oxidoreductase (isomerizing) (EC 1.1.1.86), encoded by ebA7134. KEGG R05068.
- H(+) + 3-hydroxy-3-methyl-2-oxobutanoate + NADPH <-> NADP(+) + 2,3-dihydroxy-3-methylbutanoate in the intracellular. (R)-2,3-Dihydroxy-3-methylbutanoate:NADP+ oxidoreductase (isomerizing) (EC 1.1.1.86), encoded by ebA7134. KEGG R04440.
- 2,3-dihydroxy-3-methylbutanoate <-> H2O + 3-methyl-2-oxobutanoate in the intracellular. 2,3-Dihydroxy-3-methylbutanoate hydro-lyase (EC 4.2.1.9), encoded by ebA1822 or ebA478 or ebA6761 or MetaCyc_GJTA_245_MONOMER or MetaCyc_GJTA_1004_MONOMER or MetaCyc_GJTA_3920_MONOMER. KEGG R01209, R04441.
- H2O + acetyl-CoA(4-) + 3-methyl-2-oxobutanoate <-> H(+) + CoA + (2S)-2-isopropylmalate(2-) in the intracellular. acetyl-CoA:3-methyl-2-oxobutanoate C-acetyltransferase (thioester-hydrolysing, carboxymethyl-forming) (EC 2.3.3.13, 4.1.3.12), encoded by ebA7154 or MetaCyc_GJTA_4113_MONOMER. KEGG R01213.
- 3-methyl-2-oxobutanoate + L-alanine zwitterion <-> L-valine zwitterion + pyruvate in the intracellular. L-Valine:pyruvate aminotransferase (EC 2.6.1.66), encoded by ebA4951 or ebA993. KEGG R01215.
- H(+) + 2-oxobutanoate + pyruvate <-> (S)-2-hydroxy-2-ethyl-3-oxobutanoate + CO(2) in the intracellular. pyruvate:2-oxobutanoate acetaldehydetransferase (decarboxylating) (EC 2.2.1.6, 4.1.3.18), encoded by ebA4751 or ebA5686 or ebA7130 or ebA7132 or ebB162 or MetaCyc_GJTA_2725_MONOMER or MetaCyc_GJTA_2726_MONOMER or MetaCyc_GJTA_3277_MONOMER or MetaCyc_GJTA_4099_MONOMER or MetaCyc_GJTA_4100_MONOMER. KEGG R08648.
- (S)-2-hydroxy-2-ethyl-3-oxobutanoate <-> (R)-3-hydroxy-3-methyl-2-oxopentanoate in the intracellular. (S)-2-Aceto-2-hydroxybutanoate:NADP+ oxidoreductase (isomerizing) (EC 1.1.1.86, 5.4.99.3), encoded by ebA7134. KEGG R05069.
- H(+) + 2 pyruvate <-> CO(2) + 2-acetyllactate in the intracellular. pyruvate:pyruvate acetaldehydetransferase (decarboxylating) (EC 2.2.1.6, 4.1.3.18), encoded by ebA4751 or ebA5686 or ebA7130 or ebA7132 or ebB162 or MetaCyc_GJTA_2725_MONOMER or MetaCyc_GJTA_2726_MONOMER or MetaCyc_GJTA_3277_MONOMER or MetaCyc_GJTA_4099_MONOMER or MetaCyc_GJTA_4100_MONOMER. KEGG R00006, R00226.
- 3-hydroxy-3-methyl-2-oxobutanoate <-> 2-acetyllactate in the intracellular. 2-Acetolactate methylmutase (EC 1.1.1.86, 5.4.99.3), encoded by ebA7134. KEGG R03052, R05071.
- H(+) + (2S)-2-isopropyl-3-oxosuccinate(2-) <-> CO(2) + 4-methyl-2-oxopentanoate in the intracellular. R01652 (EC 1.1.1.85), encoded by ebA4760. KEGG R01652.
- H(+) + NADH(2-) + NH4(+) + 3-methyl-2-oxobutanoate <-> L-valine zwitterion + H2O + NAD(+) in the intracellular. L-Valine:NAD+ oxidoreductase(deaminating) (EC 1.4.1.23, 1.4.1.9), encoded by ebA4951 or ebA993. KEGG R01434.
- H2O + L-isoleucine zwitterion + NAD(+) <-> H(+) + NADH(2-) + NH4(+) + (S)-3-methyl-2-oxovalerate in the intracellular. L-Isoleucine:NAD+ oxidoreductase(deaminating) (EC 1.4.1.9), encoded by ebA993. KEGG R02196.
- NH4(+) + 2-oxobutanoate <-> L-threonine zwitterion in the intracellular. L-threonine ammonia-lyase (2-oxobutanoate-forming) (EC 4.3.1.19), encoded by ebA3389 or ebA3463 or MetaCyc_GJTA_1974_MONOMER or MetaCyc_GJTA_1932_MONOMER. KEGG R00996.
- H2O + citraconate(2-) <-> D-citramalate(2-) in the intracellular. (R)-2-Methylmalate hydro-lyase (EC 4.2.1.35), encoded by ebA4757 or ebA4758. KEGG R03896.